A KEGG organism pathway
Organism: Bufo bufo (common toad) (Eukaryotes > Animals > Amphibians > Anura)
Projected from a reference pathway through KEGG orthologs, so not all of it need apply to this organism.

Reactions
* epsilon-Caprolactone => 6-Hydroxyhexanoic acid. epsilon-Caprolactone + H2O <=> 6-Hydroxyhexanoic acid (R03751, EC 3.1.1.17). Catalysed by gluconolactonase: 120995753, 120995755.
* 6-Hydroxyhexanoic acid => Adipate semialdehyde. 6-Hydroxyhexanoic acid + NADP+ <=> Adipate semialdehyde + NADPH + H+ (R05231, EC 1.1.1.2). Catalysed by alcohol dehydrogenase (NADP+): AKR1A1 (120979433).
* 1-Hydroxymethylnaphthalene => 1-Naphthaldehyde. 1-Hydroxymethylnaphthalene + NAD+ <=> 1-Naphthaldehyde + NADH + H+ (R06917, EC 1.1.1.1). Catalysed by S-(hydroxymethyl)glutathione dehydrogenase / alcohol dehydrogenase: ADH5 (120989832).
* (2-Naphthyl)methanol => 2-Naphthaldehyde. (2-Naphthyl)methanol + NAD+ <=> 2-Naphthaldehyde + NADH + H+ (R06927, EC 1.1.1.1). Catalysed by S-(hydroxymethyl)glutathione dehydrogenase / alcohol dehydrogenase: ADH5.

Name of this pathway: Degradation of aromatic compounds - Bufo bufo (common toad)
KEGG pathway bbuf01220
Class: Pathway map

Microorganisms are known to be capable of degrading diverse chemical substances including man-made chemicals in the environment that are mostly aromatic compounds. This diagram illustrates combination patterns of reaction modules for biodegradation of aromatic compounds, consisting of three main types of ring dihydroxylation modules, followed by meta- or ortho-cleavage modules, together with an optional preprocessing module for converting methyl group to carboxyl group on the aromatic ring.
